Pentose phosphate pathway in Escherichia coli 2788150
Subsystem of AGORA2 Escherichia coli 2788150, a genome-scale metabolic model of Escherichia coli 2788150, version 2.01. It holds 31 reactions and 42 genes.

1. 5-dehydro-D-gluconate reductase, EC 1.1.1.69
   5-Dehydro-D-gluconate + H+ + NADPH <=> D-gluconate + NADP+  (cytosol)

2. Gluconate dehydratase, EC 4.2.1.39
   D-gluconate => 2-Dehydro-3-deoxy-D-gluconate + H2O  (cytosol)
   Genes: WP_001273741.1

3. gluconokinase, EC 2.7.1.12
   ATP + D-gluconate => 6-Phospho-D-gluconate + ADP + H+  (cytosol)
   Genes: (EC2788150_RS07690 or WP_000108330.1) or (EC2788150_RS07690 or WP_000108330.1)

4. 6-phosphogluconate dehydratase, EC 4.2.1.12
   6-Phospho-D-gluconate => 2-Dehydro-3-deoxy-D-gluconate 6-phosphate + H2O  (cytosol)
   Genes: 1116017.3.1998_2.peg

5. 2-dehydro-3-deoxy-phosphogluconate aldolase, EC 4.1.2.14
   2-Dehydro-3-deoxy-D-gluconate 6-phosphate => Glyceraldehyde 3-phosphate + Pyruvate  (cytosol)

6. 2-Deoxy-D-ribose-5-phosphate acetaldehyde-lyase, EC 4.1.2.4
   2-deoxy-D-ribose 5-phosphate(2-) <=> Acetaldehyde + Glyceraldehyde 3-phosphate  (cytosol)
   Genes: EC2788150_RS02400

7. Transaldolase, EC 2.2.1.2
   Glyceraldehyde 3-phosphate + Sedoheptulose 7-phosphate <=> D-Erythrose 4-phosphate + D-Fructose 6-phosphate  (cytosol)
   Genes: 1116017.3.2627_41.peg or 1116017.3.4_41.peg

8. Sedoheptulose 1,7-bisphosphate D-glyceraldehyde-3-phosphate-lyase, EC 4.1.2.13
   Sedoheptulose 1,7-bisphosphate <=> Dihydroxyacetone phosphate + D-Erythrose 4-phosphate  (cytosol)
   Genes: EC2788150_RS10405 or EC2788150_RS14175

9. Transketolase, EC 2.2.1.1
   D-Erythrose 4-phosphate + D-xylulose 5-phosphate(2-) <=> D-Fructose 6-phosphate + Glyceraldehyde 3-phosphate  (cytosol)
   Genes: 1116017.3.2628_42.peg or 1116017.3.3116_42.peg

10. D-xylulose-5-phosphate:thiamin diphosphate glycolaldehydetransferase
   H+ + Thiamine diphosphate + D-xylulose 5-phosphate(2-) <=> alpha,beta-Dihydroxyethyl-ThDP + Glyceraldehyde 3-phosphate  (cytosol)
   Genes: WP_001721123.1

11. Transketolase, EC 2.2.1.1
   alpha-D-Ribose 5-phosphate + D-xylulose 5-phosphate(2-) <=> Glyceraldehyde 3-phosphate + Sedoheptulose 7-phosphate  (cytosol)
   Genes: 1116017.3.2628_42.peg or 1116017.3.3116_42.peg

12. ATPSedoheptulose 7-phosphate 1-phosphotransferase, EC 2.7.1.11
   ATP + Sedoheptulose 7-phosphate => ADP + H+ + Sedoheptulose 1,7-bisphosphate  (cytosol)
   Genes: EC2788150_RS05045

13. Phosphogluconate Dehydrogenase, EC 1.1.1.351, 1.1.1.44
   6-Phospho-D-gluconate + NADP+ => CO2 + NADPH + D-ribulose 5-phosphate(2-)  (cytosol)
   Genes: 1116017.3.2227_18.peg

14. Ribulose 5-Phosphate 3-Epimerase, EC 5.1.3.1
   D-ribulose 5-phosphate(2-) <=> D-xylulose 5-phosphate(2-)  (cytosol)
   Genes: EC2788150_RS07960 or WP_000816280.1

15. Ribose-5-Phosphate Isomerase, EC 5.3.1.6
   alpha-D-Ribose 5-phosphate <=> D-ribulose 5-phosphate(2-)  (cytosol)
   Genes: 1116017.3.4433_40.peg

16. Deoxyribokinase, EC 2.7.1.15
   ATP + 2-deoxy-D-ribose => 2-deoxy-D-ribose 5-phosphate(2-) + ADP + H+  (cytosol)
   Genes: WP_001300603.1 or EC2788150_RS06395 or EC2788150_RS09440 or EC2788150_RS05835 or WP_000621656.1

17. 2-Deoxy-D-Ribose 1-Phosphate 1, 5-Phosphomutase Ec:5.4.2.7
   2-Deoxy-D-ribose 1-phosphate <=> 2-deoxy-D-ribose 5-phosphate(2-)  (cytosol)
   Genes: (EC2788150_RS02390 or WP_000090592.1 or WP_000816471.1) or EC2788150_RS03950

18. glucose 6-phosphate dehydrogenase
   D-Glucose 6-phosphate + NADP+ => 6-phospho-D-glucono-1,5-lactone + H+ + NADPH  (cytosol)
   Genes: WP_000301727.1 or EC2788150_RS15555

19. 6-Phosphogluconolactonase, EC 3.1.1.31
   6-phospho-D-glucono-1,5-lactone + H2O => 6-Phospho-D-gluconate + H+  (cytosol)
   Genes: 1116017.3.796_32.peg

20. Glucose dehydrogenase (ubiquinone-8 as acceptor), periplasmatic
   D-glucose [periplasm] + H2O [periplasm] + Ubiquinone-8 [cytosol] => D-gluconate [periplasm] + H+ [periplasm] + Ubiquinol-8 [cytosol]

21. D-glucose:ubiquinone oxidoreductase
   D-glucose + Ubiquinone-8 => Gluconolactone + Ubiquinol-8  (cytosol)
   Genes: WP_001721041.1

22. beta-D-Glucose:quinone 1-oxoreductase (menaquinone)
   beta D-glucose + Menaquinone 8 <=> Gluconolactone + Menaquinol 8  (cytosol)
   Genes: 1116017.3.119_17.peg

23. beta-D-Glucose:quinone 1-oxoreductase (ubiquinone), irreversible
   beta D-glucose + Ubiquinone-8 => Gluconolactone + Ubiquinol-8  (cytosol)
   Genes: 1116017.3.119_17.peg

24. ATP:Sedoheptulose 1-Phosphotransferase, EC 2.7.1.3
   Sedoheptulose + ATP <=> Sedoheptulose 1-phosphate + ADP + H+  (cytosol)
   Genes: EC2788150_RS08245

25. L-idonate 5-dehydrogenase, EC 1.1.1.264
   5-Dehydro-D-gluconate + H+ + NADH <=> L-Idonate + NAD+  (cytosol)

26. Phosphopentomutase, EC 5.4.2.-, 5.4.2.2, 5.4.2.7
   alpha-D-Ribose 1-phosphate <=> alpha-D-Ribose 5-phosphate  (cytosol)
   Genes: (EC2788150_RS02390 or WP_000090592.1 or WP_000816471.1) or (WP_000775799.1 or EC2788150_RS17980) or EC2788150_RS03950

27. Phosphoribosylpyrophosphate Synthetase, EC 2.7.6.1
   ATP + alpha-D-Ribose 5-phosphate <=> AMP + H+ + 5-Phospho-alpha-D-ribose 1-diphosphate  (cytosol)
   Genes: (WP_001298109.1 or EC2788150_RS18525) or WP_001483732.1

28. Ribokinase, EC 2.7.1.15
   ATP + D-ribose => ADP + H+ + alpha-D-Ribose 5-phosphate  (cytosol)
   Genes: WP_000621656.1 or EC2788150_RS09440 or EC2788150_RS05835 or EC2788150_RS06395 or WP_001300603.1

29. D-Ribulokinase, EC 2.7.1.47
   ATP + D-ribulose => ADP + H+ + D-ribulose 5-phosphate(2-)  (cytosol)
   Genes: (EC2788150_RS24490 or WP_000951795.1) or (WP_001195590.1 or EC2788150_RS14140)

30. L-ribulokinase (L-ribulose), EC 2.7.1.16
   ATP + L-Ribulose => ADP + H+ + L-Ribulose 5-phosphate  (cytosol)
   Genes: EC2788150_RS24490 or WP_000951795.1

31. Xylulokinase, EC 2.7.1.17
   ATP + D-xylulose => ADP + H+ + D-xylulose 5-phosphate(2-)  (cytosol)
   Genes: EC2788150_RS06910